Ubiquinone and other terpenoid-quinone biosynthesis in Bacteroides cellulosilyticus
Subsystem of KBase model GCF_001318345.1, a genome-scale metabolic model of Bacteroides cellulosilyticus. It holds 13 reactions and 7 genes.
The model file names no subsystems; reactions are grouped by the subsystem or pathway that their identifiers have in BiGG, VMH, KEGG or MetaCyc, so a group may be only a fragment of its pathway.

- 2-Oxoglutarate + L-Tyrosine <-> L-Glutamate + p-hydroxyphenylpyruvate in the cytosol. L-Tyrosine:2-oxoglutarate aminotransferase (EC 2.6.1.1, 2.6.1.5, 2.6.1.57), encoded by (BcellWH2_RS02175 and BcellWH2_RS09385 and BcellWH2_RS25100 and BcellWH2_RS08455) or BcellWH2_RS08455 or BcellWH2_RS05145.
- S-Adenosyl-L-methionine + 2-Octaprenyl-6-hydroxyphenol <-> S-Adenosyl-homocysteine + H+ + 2-Octaprenyl-6-methoxyphenol in the cytosol. S-adenosyl-L-methionine:3-(all-trans-octaprenyl)benzene-1,2-diol 2-O-methyltransferase (EC 2.1.1.222), encoded by BcellWH2_RS13875.
- S-Adenosyl-L-methionine + 2-Octaprenyl-3-methyl-5-hydroxy-6-methoxy-1,4-benzoquinone <-> S-Adenosyl-homocysteine + H+ + Ubiquinone-8 in the cytosol. 3-demethylubiquinone-9 3-o-methyltransferase (EC 2.1.1.64), encoded by BcellWH2_RS13875.
- 4-Hydroxybenzoate + Farnesylfarnesylgeraniol -> PPi + H+ + 3-Octaprenyl-4-hydroxybenzoate in the cytosol. all-trans-octaprenyl-diphosphate:4-hydroxybenzoate 3-octaprenyltransferase (EC 2.5.1.-, 2.5.1.39), no gene assigned.
- H+ + 3-Octaprenyl-4-hydroxybenzoate -> CO2 + 2-Octaprenylphenol in the cytosol. 3-octaprenyl-4-hydroxybenzoate carboxy-lyase (EC 4.1.1.-), no gene assigned.
- S-Adenosyl-L-methionine + 2-Octaprenyl-6-methoxy-1,4-benzoquinone -> S-Adenosyl-homocysteine + H+ + 2-Octaprenyl-3-methyl-6-methoxy-1,4-benzoquinone in the cytosol. rxn03397_c0 (EC 2.1.1.201), no gene assigned.
- NADPH + O2 + H+ + 2-Octaprenyl-3-methyl-6-methoxy-1,4-benzoquinone -> H2O + NADP + 2-Octaprenyl-3-methyl-5-hydroxy-6-methoxy-1,4-benzoquinone in the cytosol. 2-Octaprenyl-3-methyl-6-methoxy-1,4-benzoquinone ,NADPH2:oxygen oxidoreductase (EC 1.14.13.-), no gene assigned.
- Chorismate -> Isochorismate in the cytosol. Chorismate hydroxymutase (EC 5.4.4.2, 5.4.99.6), no gene assigned.
- 2-Oxoglutarate + H+ + Isochorismate -> CO2 + 2-Succinyl-5-enolpyruvyl-6-hydroxy-3-cyclohexene-1-carboxylate in the cytosol. 2-succinyl-5-enolpyruvyl-6-hydroxy-3-cyclohexene-1-carboxylate synthase (EC 2.2.1.9), encoded by BcellWH2_RS06905.
- 2-Succinyl-5-enolpyruvyl-6-hydroxy-3-cyclohexene-1-carboxylate -> Pyruvate + SHCHC in the cytosol. 2-succinyl-6-hydroxy-2,4-cyclohexadiene-1-carboxylate synthase (EC 4.2.99.20), no gene assigned.
- SHCHC -> H2O + Succinylbenzoate in the cytosol. (1R,6R)-6-hydroxy-2-succinylcyclohexa-2,4-diene-1-carboxylate hydrolyase (2-succinylbenzoate-forming) (EC 4.2.1.113), no gene assigned.
- ATP + CoA + Succinylbenzoate -> PPi + AMP + H+ + Succinylbenzoyl-CoA in the cytosol. O-Succinylbenzoate:CoA ligase (AMP-forming) (EC 6.2.1.26), no gene assigned.
- Succinylbenzoyl-CoA -> CoA + 1-4-Dihydroxy-2-naphthoate in the cytosol. O-Succinylbenzoyl-CoA 1,4-dihydroxy-2-naphthoate-lyase (EC 4.1.3.36), no gene assigned.

Genes: BcellWH2_RS13875, BcellWH2_RS02175, BcellWH2_RS09385, BcellWH2_RS25100, BcellWH2_RS08455, BcellWH2_RS05145, BcellWH2_RS06905